A KEGG organism pathway
Organism: Wolbachia endosymbiont of Drosophila simulans wNo (Prokaryotes > Bacteria > Alphaproteobacteria > Wolbachia)
The steps and any description are KEGG's general ones. This genome's genes are matched to them by orthology.

Reactions:
UDP-N-acetyl-alpha-D-glucosamine => UDP-N-acetyl-3-(1-carboxyvinyl)-D-glucosamine. Phosphoenolpyruvate + UDP-N-acetyl-alpha-D-glucosamine <=> UDP-N-acetyl-3-(1-carboxyvinyl)-D-glucosamine + Orthophosphate (R00660, EC 2.5.1.7). Catalysed by UDP-N-acetylglucosamine 1-carboxyvinyltransferase: murA (wNo_04210).
UDP-N-acetyl-3-(1-carboxyvinyl)-D-glucosamine => UDP-N-acetylmuramate. UDP-N-acetylmuramate + NAD+ <=> UDP-N-acetyl-3-(1-carboxyvinyl)-D-glucosamine + NADH + H+ (R03191, EC 1.3.1.98). Catalysed by UDP-N-acetylmuramate dehydrogenase: murB (wNo_01440).
UDP-N-acetylmuramate => UDP-N-acetylmuramoyl-L-alanine. ATP + UDP-N-acetylmuramate + L-Alanine <=> ADP + Orthophosphate + UDP-N-acetylmuramoyl-L-alanine (R03193, EC 6.3.2.8). Catalysed by UDP-N-acetylmuramate--alanine ligase: wNo_09540, wNo_00620.
UDP-N-acetylmuramoyl-L-alanine => UDP-N-acetylmuramoyl-L-alanyl-D-glutamate. ATP + UDP-N-acetylmuramoyl-L-alanine + D-Glutamate <=> ADP + Orthophosphate + UDP-N-acetylmuramoyl-L-alanyl-D-glutamate (R02783, EC 6.3.2.9). Catalysed by UDP-N-acetylmuramoylalanine--D-glutamate ligase: murD (wNo_02210).
UDP-N-acetylmuramoyl-L-alanyl-gamma-D-glutamyl-L-lysine + D-Alanyl-D-alanine => UDPMurNAc(oyl-L-Ala-D-gamma-Glu-L-Lys-D-Ala-D-Ala). ATP + UDP-N-acetylmuramoyl-L-alanyl-gamma-D-glutamyl-L-lysine + D-Alanyl-D-alanine <=> ADP + Orthophosphate + UDPMurNAc(oyl-L-Ala-D-gamma-Glu-L-Lys-D-Ala-D-Ala) (R04573, EC 6.3.2.10). Catalysed by UDP-N-acetylmuramoyl-tripeptide--D-alanyl-D-alanine ligase: murF (wNo_07490).
UDPMurNAc(oyl-L-Ala-D-gamma-Glu-L-Lys-D-Ala-D-Ala) + di-trans,poly-cis-Undecaprenyl phosphate => MurAc(oyl-L-Ala-D-gamma-Glu-L-Lys-D-Ala-D-Ala)-diphospho-undecaprenol. UDPMurNAc(oyl-L-Ala-D-gamma-Glu-L-Lys-D-Ala-D-Ala) + di-trans,poly-cis-Undecaprenyl phosphate <=> UMP + MurAc(oyl-L-Ala-D-gamma-Glu-L-Lys-D-Ala-D-Ala)-diphospho-undecaprenol (R05629, EC 2.7.8.13). Catalysed by phospho-N-acetylmuramoyl-pentapeptide-transferase: mraY (wNo_05460).
MurAc(oyl-L-Ala-D-gamma-Glu-L-Lys-D-Ala-D-Ala)-diphospho-undecaprenol => Undecaprenyl-diphospho-N-acetylmuramoyl-(N-acetylglucosamine)-L-alanyl-gamma-D-glutamyl-L-lysyl-D-alanyl-D-alanine. MurAc(oyl-L-Ala-D-gamma-Glu-L-Lys-D-Ala-D-Ala)-diphospho-undecaprenol + UDP-N-acetyl-alpha-D-glucosamine <=> Undecaprenyl-diphospho-N-acetylmuramoyl-(N-acetylglucosamine)-L-alanyl-gamma-D-glutamyl-L-lysyl-D-alanyl-D-alanine + UDP (R05662, EC 2.4.1.227). Catalysed by UDP-N-acetylglucosamine--N-acetylmuramyl-(pentapeptide) pyrophosphoryl-undecaprenol N-acetylglucosamine transferase: murG (wNo_05240).
UDP-N-acetylmuramoyl-L-alanyl-D-glutamate => UDP-N-acetylmuramoyl-L-alanyl-gamma-D-glutamyl-meso-2,6-diaminopimelate. ATP + UDP-N-acetylmuramoyl-L-alanyl-D-glutamate + meso-2,6-Diaminoheptanedioate <=> ADP + Orthophosphate + UDP-N-acetylmuramoyl-L-alanyl-gamma-D-glutamyl-meso-2,6-diaminopimelate (R02788, EC 6.3.2.13). Catalysed by UDP-N-acetylmuramoyl-L-alanyl-D-glutamate--2,6-diaminopimelate ligase: murE (wNo_09370).
UDP-N-acetylmuramoyl-L-alanyl-gamma-D-glutamyl-meso-2,6-diaminopimelate + D-Alanyl-D-alanine => UDP-N-acetylmuramoyl-L-alanyl-D-glutamyl-6-carboxy-L-lysyl-D-alanyl-D-alanine. ATP + UDP-N-acetylmuramoyl-L-alanyl-gamma-D-glutamyl-meso-2,6-diaminopimelate + D-Alanyl-D-alanine <=> ADP + Orthophosphate + UDP-N-acetylmuramoyl-L-alanyl-D-glutamyl-6-carboxy-L-lysyl-D-alanyl-D-alanine (R04617, EC 6.3.2.10). Catalysed by UDP-N-acetylmuramoyl-tripeptide--D-alanyl-D-alanine ligase: murF.
UDP-N-acetylmuramoyl-L-alanyl-D-glutamyl-6-carboxy-L-lysyl-D-alanyl-D-alanine + di-trans,poly-cis-Undecaprenyl phosphate => Undecaprenyl-diphospho-N-acetylmuramoyl-L-alanyl-D-glutamyl-meso-2,6-diaminopimeloyl-D-alanyl-D-alanine. UDP-N-acetylmuramoyl-L-alanyl-D-glutamyl-6-carboxy-L-lysyl-D-alanyl-D-alanine + di-trans,poly-cis-Undecaprenyl phosphate <=> UMP + Undecaprenyl-diphospho-N-acetylmuramoyl-L-alanyl-D-glutamyl-meso-2,6-diaminopimeloyl-D-alanyl-D-alanine (R05630, EC 2.7.8.13). Catalysed by phospho-N-acetylmuramoyl-pentapeptide-transferase: mraY.
Undecaprenyl-diphospho-N-acetylmuramoyl-L-alanyl-D-glutamyl-meso-2,6-diaminopimeloyl-D-alanyl-D-alanine => Undecaprenyl-diphospho-N-acetylmuramoyl-(N-acetylglucosamine)-L-alanyl-D-glutamyl-meso-2,6-diaminopimeloyl-D-alanyl-D-alanine. Undecaprenyl-diphospho-N-acetylmuramoyl-L-alanyl-D-glutamyl-meso-2,6-diaminopimeloyl-D-alanyl-D-alanine + UDP-N-acetyl-alpha-D-glucosamine <=> Undecaprenyl-diphospho-N-acetylmuramoyl-(N-acetylglucosamine)-L-alanyl-D-glutamyl-meso-2,6-diaminopimeloyl-D-alanyl-D-alanine + UDP (R05032, EC 2.4.1.227). Catalysed by UDP-N-acetylglucosamine--N-acetylmuramyl-(pentapeptide) pyrophosphoryl-undecaprenol N-acetylglucosamine transferase: murG.
UDP-N-acetyl-3-(1-carboxyvinyl)-D-glucosamine => UDP-N-acetylmuramate. UDP-N-acetylmuramate + NADP+ <=> UDP-N-acetyl-3-(1-carboxyvinyl)-D-glucosamine + NADPH + H+ (R03192, EC 1.3.1.98). Catalysed by UDP-N-acetylmuramate dehydrogenase: murB.
D-Alanine <=> D-Alanyl-D-alanine. ATP + 2 D-Alanine <=> ADP + Orthophosphate + D-Alanyl-D-alanine (R01150, EC 6.3.2.4). Catalysed by D-alanine-D-alanine ligase: ddl (wNo_10410).
trans,trans-Farnesyl diphosphate => di-trans,poly-cis-Undecaprenyl diphosphate. trans,trans-Farnesyl diphosphate + 8 Isopentenyl diphosphate <=> di-trans,poly-cis-Undecaprenyl diphosphate + 8 Diphosphate (R06447, EC 2.5.1.31). Catalysed by undecaprenyl diphosphate synthase: uppS (wNo_00950).

Other genes on the map:
wNo_02750: Penicillin-binding protein [K05515; EC 3.4.16.4]
wNo_10510: D-alanyl-D-alanine carboxypeptidase [K07258; EC 3.4.16.4]

Name of this pathway: Peptidoglycan biosynthesis - Wolbachia endosymbiont of Drosophila simulans wNo
KEGG pathway wed00550
Class: Metabolism > Glycan biosynthesis and metabolism

Peptidoglycan is a macromolecule made of long aminosugar strands cross-linked by short peptides. It forms the cell wall in bacteria surrounding the cytoplasmic membrane. The glycan strands are typically comprised of repeating N-acetylglucosamine (GlcNAc) and N-acetylmuramic acid (MurNAc) disaccharides. Each MurNAc is linked to a peptide of three to five amino acid residues. Disaccharide subunits are first assembled on the cytoplasmic side of the bacterial membrane on a polyisoprenoid anchor (lipid I and II). Polymerization of disaccharide subunits by transglycosylases and cross-linking of glycan strands by transpeptidases occur on the other side of the membrane. Bacterial cell wall biosynthesis inhibitors form a major class of antibiotics.
